One subsystem of Arnold2014_fum2_Cntl_Loopless_Cyclic_D0 (HAHerrmann/FluxSamplingCol0Fum2), a genome-scale metabolic model of Arabidopsis thaliana: 4 reactions.

1. Amino acid composition
   Glutamine + Isoleucine + Valine + Leucine + Histidine + Tryptophan + Threonine + Cysteine + Alanine + Asparagine + Glycine + Tyrosine + Arginine + Serine + Proline + Methionine + Phenylalanine + Glutamate + Aspartate + Lysine →  (cytosol) Closed in the default model.

2. Carbon limiting biomass
   245.77 Glycine [cytosol] + 61.8204 Asparagine [cytosol] + 64.1977 Arginine [cytosol] + 92.8976 Lysine [cytosol] + 30.3798 Methionine [cytosol] + 125.429 Threonine [cytosol] + 14.6073 Ornithine [chloroplast] + 2.27742 Maltose [cytosol] + 38.112 Malate [mitochondrion] + 0.61307 Uridine triphosphate [cytosol] + 0.49638 Cytidine triphosphate [cytosol] + 1.15818 Trehalose [cytosol] + 0.15305 GABA, 4-Aminobutyrate [cytosol] + 5.53164 Urea [mitochondrion] + 77.5839 Fumarate [mitochondrion] + 45.3982 Sucrose [cytosol] + 103.376 Glutamate [cytosol] + 45.7267 Glutamine [cytosol] + 363.883 Cellulose, 2 repeat units [cytosol] + 80.5717 Isoleucine [cytosol] + 96.8832 Proline [cytosol] + 227.347 Starch, X+2 glucose units [chloroplast] + 29.8197 Histidine [cytosol] + 142.422 Leucine [cytosol] + 27.9121 Cysteine [cytosol] + 207.461 Alanine [cytosol] + 132.782 Serine [cytosol] + 14.7742 Fructose [cytosol] + 59.6508 Phenylalanine [cytosol] + 90.6841 Aspartate [cytosol] + 0.40478 Guanosine triphosphate [cytosol] + 33.8494 Glucose [cytosol] + 0.40366 2-Deoxycytidine 5-triphosphate [cytosol] + 131.213 Valine [cytosol] + 15.0859 Tryptophan [cytosol] + 1.30199 Succinate [mitochondrion] + 42.3346 Tyrosine [cytosol] + 0.37141 2-Deoxyguanosine 5-triphosphate [cytosol] + 0.68091 2-Deoxyadenosine 5-triphosphate [cytosol] + 0.69281 2-Deoxythymidine 5-triphosphate [cytosol] + 779.97 Malonyl-acyl-carrier-protein [chloroplast] + 0.31189 Shikimate [chloroplast] + 0.58559 Adenosine triphosphate [cytosol] → 779.97 Acyl-carrier protein [chloroplast] + 2673.89 H+, proton [chloroplast] Closed in the default model.

3. Nitrogen limiting biomass
   415.158 Glycine [cytosol] + 110.85 Asparagine [cytosol] + 142.535 Arginine [cytosol] + 159.107 Lysine [cytosol] + 51.8182 Methionine [cytosol] + 204.616 Threonine [cytosol] + 9.64682 Ornithine [chloroplast] + 5.37965 Maltose [cytosol] + 10.8986 Malate [mitochondrion] + 0.65 Uridine triphosphate [cytosol] + 0.52628 Cytidine triphosphate [cytosol] + 2.82436 Trehalose [cytosol] + 0.58323 GABA, 4-Aminobutyrate [cytosol] + 10.3653 Urea [mitochondrion] + 11.5874 Fumarate [mitochondrion] + 87.0151 Sucrose [cytosol] + 176.895 Glutamate [cytosol] + 84.1204 Glutamine [cytosol] + 363.883 Cellulose, 2 repeat units [cytosol] + 136.842 Isoleucine [cytosol] + 164.003 Proline [cytosol] + 335.543 Starch, X+2 glucose units [chloroplast] + 50.5994 Histidine [cytosol] + 241.743 Leucine [cytosol] + 47.3624 Cysteine [cytosol] + 351.016 Alanine [cytosol] + 224.023 Serine [cytosol] + 10.6691 Fructose [cytosol] + 101.656 Phenylalanine [cytosol] + 154.489 Aspartate [cytosol] + 0.42916 Guanosine triphosphate [cytosol] + 23.5392 Glucose [cytosol] + 0.42798 2-Deoxycytidine 5-triphosphate [cytosol] + 222.618 Valine [cytosol] + 26.6481 Tryptophan [cytosol] + 1.62992 Succinate [mitochondrion] + 71.7365 Tyrosine [cytosol] + 0.39378 2-Deoxyguanosine 5-triphosphate [cytosol] + 0.72193 2-Deoxyadenosine 5-triphosphate [cytosol] + 0.73455 2-Deoxythymidine 5-triphosphate [cytosol] + 826.957 Malonyl-acyl-carrier-protein [chloroplast] + 0.19059 Shikimate [chloroplast] + 0.62086 Adenosine triphosphate [cytosol] → 826.957 Acyl-carrier protein [chloroplast] + 5581.92 H+, proton [chloroplast] Closed in the default model.

4. Light limiting biomass
   273.483 Glycine [cytosol] + 70.5431 Asparagine [cytosol] + 74.6825 Arginine [cytosol] + 103.594 Lysine [cytosol] + 33.615 Methionine [cytosol] + 136.683 Threonine [cytosol] + 1.58654 Ornithine [chloroplast] + 2.60958 Maltose [cytosol] + 50.9964 Malate [mitochondrion] + 0.61307 Uridine triphosphate [cytosol] + 0.49638 Cytidine triphosphate [cytosol] + 0.57736 Trehalose [cytosol] + 0.09401 GABA, 4-Aminobutyrate [cytosol] + 2.84043 Urea [mitochondrion] + 67.2073 Fumarate [mitochondrion] + 30.6684 Sucrose [cytosol] + 116.394 Glutamate [cytosol] + 51.2643 Glutamine [cytosol] + 363.883 Cellulose, 2 repeat units [cytosol] + 89.8269 Isoleucine [cytosol] + 108.037 Proline [cytosol] + 294.862 Starch, X+2 glucose units [chloroplast] + 33.2443 Histidine [cytosol] + 158.771 Leucine [cytosol] + 31.1176 Cysteine [cytosol] + 230.671 Alanine [cytosol] + 147.499 Serine [cytosol] + 12.0349 Fructose [cytosol] + 66.6617 Phenylalanine [cytosol] + 101.038 Aspartate [cytosol] + 0.40478 Guanosine triphosphate [cytosol] + 18.4787 Glucose [cytosol] + 0.40366 2-Deoxycytidine 5-triphosphate [cytosol] + 146.269 Valine [cytosol] + 16.871 Tryptophan [cytosol] + 0.98709 Succinate [mitochondrion] + 47.0292 Tyrosine [cytosol] + 0.37141 2-Deoxyguanosine 5-triphosphate [cytosol] + 0.68091 2-Deoxyadenosine 5-triphosphate [cytosol] + 0.69281 2-Deoxythymidine 5-triphosphate [cytosol] + 779.97 Malonyl-acyl-carrier-protein [chloroplast] + 0.37924 Shikimate [chloroplast] + 0.58559 Adenosine triphosphate [cytosol] → 779.97 Acyl-carrier protein [chloroplast] + 3125.54 H+, proton [chloroplast] Closed in the default model.

Subsystem: biomass reaction